Faecimonas_sp017886705_corn_gapFilled_adapted (ParkinsonLab/Chicken_microbiome): (S)-propane-1,2-diol degradation
Organism: an organism or community that the file does not name
3 reactions and 5 genes.

1. propanoyl-CoA:phosphate propanoyltransferase, EC 2.3.1.222
   Phosphate + Propionyl-CoA ⇌ CoA + Propionyl phosphate  (cytosol)
   Genes: k141_198_31955_30975
   KEGG R00921; MetaNetX MNXR102416

2. Propane-1,3-diol:NAD+ 1-oxidoreductase, EC 1.1.1.202
   H+ + NADH + Propanal ⇌ NAD + Optal  (cytosol)
   Genes: k141_131_5608_6759 or k141_180_23442_20890
   KEGG R02377; MetaNetX MNXR95727

3. ATP:branched-chain-fatty-acid 1-phosphotransferase, EC 2.7.2.7, 2.7.2.1, 2.7.2.15, 2.7.2.14
   H+ + ATP + Isobutyrate ⇌ ADP + 2-Methylpropionyl phosphate  (cytosol)
   Genes: k141_210_50794_52005 or k141_210_48458_49648
   KEGG R04002; MetaNetX MNXR108581

Genes: k141_198_31955_30975, k141_131_5608_6759, k141_180_23442_20890, k141_210_50794_52005, k141_210_48458_49648